AGORA2 Streptococcus mutans M2A: Glyoxylate and dicarboxylate metabolism
Organism: Streptococcus mutans M2A
4 reactions and 5 genes.

1. 3-Ethylmalate glyoxylate-lyase (CoA-butanoylating) (EMGL)
   3-Ethylmalate + CoA + H+ ⇌ Butanoyl-CoA + glyoxylate + H2O  (cytosol)
   Genes: WP_002288380.1

2. Glycoaldehyde:CO2 ligase (GCALDL), EC 4.1.1.40
   CO2 + glycolaldehyde → H+ + 3-hydroxypyruvate  (cytosol)
   Genes: SMU74_RS07525

3. Glycerate Kinase (GLYCK2), EC 2.7.1.165, 2.7.1.31
   ATP + D-glycerate → D-Glycerate 2-phosphate + ADP + H+  (cytosol)
   Genes: SMU74_RS09065

4. Phosphoglycolate Phosphatase (PGLYCP), EC 3.1.3.18
   2-phosphonatoglycolate(3-) + H2O → glycolate + phosphate  (cytosol)
   Genes: SMU74_RS08690 or WP_002288027.1

Genes: WP_002288380.1, SMU74_RS07525, SMU74_RS09065, SMU74_RS08690, WP_002288027.1